Path2Models BMID000000142522: Starch and sucrose metabolism
Organism: Coprococcus catus GD/7
14 reactions and 11 genes.
The model assigns no subsystems; reactions are grouped by the KEGG pathway of their KEGG reaction, so a group may be only a fragment of its pathway. Arrows are two-way because the pipeline did not curate directions.

- beta-D-fructofuranose 6-phosphate(2-) ⇌ alpha-D-glucose 6-phosphate(2-) in the intracellular. alpha-D-Glucose 6-phosphate ketol-isomerase (EC 5.3.1.9), encoded by CC1_12410. KEGG R02740.
- alpha-D-glucose 6-phosphate(2-) ⇌ alpha-D-glucose 1-phosphate(2-) in the intracellular. alpha-D-Glucose 1-phosphate 1,6-phosphomutase (EC 5.4.2.10, 5.4.2.2, 5.4.2.5, 5.4.2.6, 5.4.2.8), encoded by CC1_12580. KEGG R00959.
- H(+) + ATP + alpha-D-glucose 1-phosphate(2-) ⇌ diphosphate(3-) + ADP-D-glucose in the intracellular. ATP:alpha-D-glucose-1-phosphate adenylyltransferase (EC 2.7.7.27), encoded by CC1_15440. KEGG R00948.
- linear maltodextrin + ADP ⇌ ADP-D-glucose + linear maltodextrin in the intracellular. ADP-glucose:1,4-alpha-D-glucan 4-alpha-D-glucosyltransferase (EC 2.4.1.21), encoded by CC1_01310. KEGG R02421, R06049.
- linear maltodextrin ⇌ starch in the intracellular. 1,4-alpha-D-Glucan:1,4-alpha-D-glucan 6-alpha-D-(1,4-alpha-D-glucano)-transferase (EC 2.4.1.18), encoded by CC1_11950. KEGG R02110, R06186.
- linear maltodextrin + alpha-D-glucose 1-phosphate(2-) ⇌ starch + phosphate in the intracellular. 1,4-alpha-D-Glucan:orthophosphate alpha-D-glucosyltransferase (EC 2.4.1.1), encoded by CC1_28260. KEGG R02111, R06185.
- starch + H2O ⇌ starch + alpha-D-glucose in the intracellular. 1,4-alpha-D-Glucan glucohydrolase (EC 3.2.1.10, 3.2.1.3), encoded by CC1_17010. KEGG R01790, R01791.
- H(+) + alpha-D-glucose 6-phosphate(2-) + ADP ⇌ ATP + alpha-D-glucose in the intracellular. ATP:alpha-D-glucose 6-phosphotransferase (EC 2.7.1.1, 2.7.1.2), encoded by CC1_01820. KEGG R01786.
- sucrose + H2O ⇌ beta-D-fructofuranose + alpha-D-glucose in the intracellular. sucrose alpha-glucohydrolase (EC 3.2.1.20, 3.2.1.21, 3.2.1.22, 3.2.1.26, 3.2.1.48), encoded by CC1_10870. KEGG R00802, R06088.
- maltose + H2O ⇌ 2 alpha-D-glucose in the intracellular. maltose glucohydrolase (EC 3.2.1.20), encoded by CC1_10870 or CC1_12760. KEGG R00028, R06084.
- H2O + isomaltose ⇌ D-glucopyranose + alpha-D-glucose in the intracellular. Isomaltose 6-alpha-D-glucanohydrolase (EC 3.2.1.10, 3.2.1.21), encoded by CC1_17010. KEGG R01718.
- H2O + alpha-D-glucose 6-phosphate(2-) ⇌ phosphate + alpha-D-glucose in the intracellular. alpha-D-Glucose 6-phosphate phosphohydrolase (EC 3.1.3.9), encoded by CC1_01820. KEGG R01788.
- maltose ⇌ D-glucopyranose + linear maltodextrin in the intracellular. 1,4-alpha-D-Glucan:1,4-alpha-D-glucan 4-alpha-D-glycosyltransferase (EC 2.4.1.25), encoded by CC1_12760 or CC1_10870. KEGG R05196, R06069.
- H2O + UDP-D-glucose(2-) + 2 NAD(+) ⇌ 3 H(+) + 2 NADH(2-) + UDP-alpha-D-glucuronate(3-) in the intracellular. UDP-glucose:NAD+ 6-oxidoreductase (EC 1.1.1.22), encoded by CC1_04400. KEGG R00286.